Path2Models BMID000000142726: Aminobenzoate degradation
Organism: Streptococcus pyogenes M1 476
4 reactions and 5 genes.
The model assigns no subsystems; reactions are grouped by the KEGG pathway of their KEGG reaction, so a group may be only a fragment of its pathway. Arrows are two-way because the pipeline did not curate directions.

1. 4-Nitrophenyl phosphate phosphohydrolase (MNXR6332_i), EC 3.1.3.1, 3.1.3.2, 3.1.3.41
   H2O + 4-nitrophenyl phosphate <-> H(+) + 4-nitrophenolate + phosphate  (intracellular)
   Genes: M1GAS476_0892

2. Benzoyl phosphate phosphohydrolase (MNXR59251_i), EC 3.6.1.7
   H2O + Benzoyl phosphate <-> 2 H(+) + benzoate + phosphate  (intracellular)
   Genes: M1GAS476_0361

3. Acylamide aminohydrolase (MNXR9831_i), EC 3.5.1.13, 3.5.1.4, 3.5.5.1
   H2O + benzamide <-> NH4(+) + benzoate  (intracellular)
   Genes: M1GAS476_0767

4. 3-hydroxy-5-oxohexanoyl-CoA:acetate CoA-transferase (MNXR60527_i), EC 2.8.3.-, 2.8.3.8
   acetate + 3-hydroxy-5- oxohexanoyl-CoA <-> acetyl-CoA(4-) + 3-hydroxy-5-oxohexanoate  (intracellular)
   Genes: M1GAS476_0158 or M1GAS476_1423

Genes: M1GAS476_0892, M1GAS476_0361, M1GAS476_0767, M1GAS476_0158, M1GAS476_1423